One subsystem of KBase model GCF_000270145.1, a genome-scale metabolic model of Streptococcus gallolyticus subsp. gallolyticus ATCC 43143: 38 reactions and 65 genes.
The model file names no subsystems; reactions are grouped by the subsystem or pathway that their identifiers have in BiGG, VMH, KEGG or MetaCyc, so a group may be only a fragment of its pathway.

reaction | equation | compartment | EC | gene rule | PMID
D-glucosamine transport via PEP:Pyr PTS | Phosphoenolpyruvate [cytosol] + GLUM [extracellular space] <-> Pyruvate [cytosol] + D-Glucosamine phosphate [cytosol] | several | - | SGGB_RS03910 | -
D-fructose transport via PEP:Pyr PTS | Phosphoenolpyruvate [cytosol] + D-Fructose [extracellular space] <-> Pyruvate [cytosol] + D-fructose-1-phosphate [cytosol] | several | - | SGGB_RS02390 and SGGB_RS06775 and SGGB_RS03910 and SGGB_RS02380 | -
mannitol transport via PEP:Pyr PTS | Phosphoenolpyruvate [cytosol] + D-Mannitol [extracellular space] <-> Pyruvate [cytosol] + D-mannitol-1-phosphate [cytosol] | several | - | SGGB_RS05160 and SGGB_RS03910 and SGGB_RS05170 | -
maltose transport via PEP:Pyr PTS | Phosphoenolpyruvate [cytosol] + Maltose [extracellular space] <-> Pyruvate [cytosol] + maltose-6-phosphate [cytosol] | several | - | SGGB_RS03910 and SGGB_RS01155 | -
sucrose transport via PEP:Pyr PTS | Phosphoenolpyruvate [cytosol] + Sucrose [extracellular space] <-> Pyruvate [cytosol] + 6-Phosphosucrose [cytosol] | several | - | SGGB_RS09575 and SGGB_RS03910 | -
Galactitol transport via PEP:Pyr PTS | Phosphoenolpyruvate [cytosol] + Dulcose [extracellular space] <-> Pyruvate [cytosol] + Galactitol 1-phosphate [cytosol] | several | - | SGGB_RS10000 and SGGB_RS10010 and SGGB_RS03910 | -
N-Acetyl-D-glucosamine transport via PEP:Pyr PTS | Phosphoenolpyruvate [cytosol] + N-Acetyl-D-glucosamine [extracellular space] <-> Pyruvate [cytosol] + N-Acetyl-D-glucosamine 6-phosphate [cytosol] | several | - | SGGB_RS03910 | -
arbutin transport via PEP:Pyr PTS | Phosphoenolpyruvate [cytosol] + Ursin [extracellular space] <-> Pyruvate [cytosol] + Arbutin-6P [cytosol] | several | - | SGGB_RS03910 and SGGB_RS09380 and SGGB_RS08380 and SGGB_RS02425 and SGGB_RS08320 and SGGB_RS08305 and SGGB_RS08220 and SGGB_RS06295 | -
D-sorbitol transport via PEP:Pyr PTS | Phosphoenolpyruvate [cytosol] + Sorbitol [extracellular space] <-> Pyruvate [cytosol] + Sorbitol 6-phosphate [cytosol] | several | - | SGGB_RS03910 | -
D-mannose transport via PEP:Pyr PTS | Phosphoenolpyruvate [cytosol] + D-Mannose [extracellular space] <-> Pyruvate [cytosol] + D-mannose-6-phosphate [cytosol] | several | - | SGGB_RS02135 or (SGGB_RS02145 and SGGB_RS03910 and SGGB_RS02140) | -
D-glucose transport via PEP:Pyr PTS | D-Glucose [extracellular space] + Phosphoenolpyruvate [cytosol] <-> Pyruvate [cytosol] + D-glucose-6-phosphate [cytosol] | several | - | SGGB_RS03910 or SGGB_RS01155 | -
trehalose transport via PEP:Pyr PTS | Phosphoenolpyruvate [cytosol] + TRHL [extracellular space] <-> Pyruvate [cytosol] + Trehalose 6-phosphate [cytosol] | several | - | SGGB_RS11235 and SGGB_RS03910 | -
nonpolar-amino-acid-transporting ATPase | H2O [cytosol] + ATP [cytosol] + L-Leucine [extracellular space] -> ADP [cytosol] + Phosphate [cytosol] + H+ [cytosol] + L-Leucine [cytosol] | several | 3.6.3.22 | SGGB_RS08920 or SGGB_RS08930 or SGGB_RS08925 or SGGB_RS08935 or SGGB_RS08940 | -
arginine/ornithine antiporter | L-Arginine [extracellular space] + Ornithine [cytosol] <-> L-Arginine [cytosol] + Ornithine [extracellular space] | several | - | SGGB_RS05715 and SGGB_RS10630 and SGGB_RS05720 | -
nonpolar-amino-acid-transporting ATPase | H2O [cytosol] + ATP [cytosol] + L-Methionine [extracellular space] -> ADP [cytosol] + Phosphate [cytosol] + L-Methionine [cytosol] + H+ [cytosol] | several | 3.6.3.22 | SGGB_RS09350 and SGGB_RS09335 and SGGB_RS10760 and SGGB_RS10765 | -
ethanesulfonate transport via ABC system | H2O [cytosol] + ATP [cytosol] + ethanesulfonate [extracellular space] -> ADP [cytosol] + Phosphate [cytosol] + H+ [cytosol] + ethanesulfonate [cytosol] | several | - | SGGB_RS09720 and SGGB_RS09715 and SGGB_RS09710 | -
ATP phosphohydrolase (taurine-importing) | H2O [cytosol] + ATP [cytosol] + Taurine [extracellular space] -> ADP [cytosol] + Phosphate [cytosol] + H+ [cytosol] + Taurine [cytosol] | several | 3.6.3.36, 3.A.1.17.- | SGGB_RS09710 and SGGB_RS09715 and SGGB_RS09720 | -
spermidine transport via ABC system | H2O [cytosol] + ATP [cytosol] + Spermidine [extracellular space] -> ADP [cytosol] + Phosphate [cytosol] + H+ [cytosol] + Spermidine [cytosol] | several | 3.6.3.31 | SGGB_RS06310 and SGGB_RS06325 and SGGB_RS06320 and SGGB_RS06315 | -
D-xylose transport in via proton symport | H+ [extracellular space] + Xylose [extracellular space] <-> H+ [cytosol] + Xylose [cytosol] | several | - | SGGB_RS08290 | -
D-methionine transport via ABC system | H2O [cytosol] + ATP [cytosol] + D-Methionine [extracellular space] -> ADP [cytosol] + Phosphate [cytosol] + H+ [cytosol] + D-Methionine [cytosol] | several | 7.4.2.j | SGGB_RS09350 and SGGB_RS10765 and SGGB_RS10760 and SGGB_RS09335 | -
putrescine transport via ABC system | H2O [cytosol] + ATP [cytosol] + Putrescine [extracellular space] -> ADP [cytosol] + Phosphate [cytosol] + H+ [cytosol] + Putrescine [cytosol] | several | 3.6.3.31 | SGGB_RS06310 and SGGB_RS06325 and SGGB_RS06320 and SGGB_RS06315 | -
ATP phosphohydrolase (polar-amino-acid-importing) | H2O [cytosol] + ATP [cytosol] + L-Cysteine [extracellular space] -> ADP [cytosol] + Phosphate [cytosol] + H+ [cytosol] + L-Cysteine [cytosol] | several | 3.6.3.21 | SGGB_RS09355 and SGGB_RS02475 and SGGB_RS09365 | -
L-arabinose transport via ABC system | H2O [cytosol] + ATP [cytosol] + L-Arabinose [extracellular space] -> ADP [cytosol] + Phosphate [cytosol] + H+ [cytosol] + L-Arabinose [cytosol] | several | - | (SGGB_RS01380 and SGGB_RS01375 and SGGB_RS01370) or SGGB_RS01285 | -
ATP phosphohydrolase (disaccharide-importing) | H2O [cytosol] + ATP [cytosol] + Amylotriose [extracellular space] -> ADP [cytosol] + Phosphate [cytosol] + H+ [cytosol] + Amylotriose [cytosol] | several | 3.6.3.18 | SGGB_RS03960 and SGGB_RS07195 and SGGB_RS07185 and SGGB_RS03955 and SGGB_RS07190 and SGGB_RS03965 | -
Maltose-ABC transport | H2O [cytosol] + ATP [cytosol] + Maltose [extracellular space] -> ADP [cytosol] + Phosphate [cytosol] + H+ [cytosol] + Maltose [cytosol] | several | 3.6.3.18, 3.6.3.19, 3.A.1.1.- | (SGGB_RS01380 and SGGB_RS01375 and SGGB_RS01370) or SGGB_RS01285 or (SGGB_RS03960 and SGGB_RS07195 and SGGB_RS07185 and SGGB_RS03955 and SGGB_RS07190 and SGGB_RS03965) | -
ATP phosphohydrolase (polar-amino-acid-importing) | H2O [cytosol] + ATP [cytosol] + L-Glutamate [extracellular space] -> ADP [cytosol] + Phosphate [cytosol] + L-Glutamate [cytosol] + H+ [cytosol] | several | 3.6.3.21 | SGGB_RS04410 | -
Isethionate transport via ABC system | H2O [cytosol] + ATP [cytosol] + Isethionate [extracellular space] -> ADP [cytosol] + Phosphate [cytosol] + H+ [cytosol] + Isethionate [cytosol] | several | - | SGGB_RS09720 and SGGB_RS09715 and SGGB_RS09710 | -
butanesulfonate transport via ABC system | H2O [cytosol] + ATP [cytosol] + butanesulfonate [extracellular space] -> ADP [cytosol] + Phosphate [cytosol] + H+ [cytosol] + butanesulfonate [cytosol] | several | - | SGGB_RS09710 and SGGB_RS09715 and SGGB_RS09720 | -
Glycine betaine transport via ABC system | H2O [cytosol] + ATP [cytosol] + BET [extracellular space] -> ADP [cytosol] + Phosphate [cytosol] + H+ [cytosol] + BET [cytosol] | several | 3.A.1.12.- | SGGB_RS06610 or (SGGB_RS06620 and SGGB_RS06605 and SGGB_RS06615) | -
nonpolar-amino-acid-transporting ATPase | H2O [cytosol] + ATP [cytosol] + L-Proline [extracellular space] -> ADP [cytosol] + Phosphate [cytosol] + H+ [cytosol] + L-Proline [cytosol] | several | 3.6.3.22 | SGGB_RS06610 or (SGGB_RS06620 and SGGB_RS06605 and SGGB_RS06615) | -
manganese transport in via proton symport | Mn2+ [extracellular space] + H+ [extracellular space] -> Mn2+ [cytosol] + H+ [cytosol] | several | 2.A.55.-.- | SGGB_RS03085 | -
sulfoacetate transport via ABC system | H2O [cytosol] + ATP [cytosol] + Sulfoacetate [extracellular space] -> ADP [cytosol] + Phosphate [cytosol] + H+ [cytosol] + Sulfoacetate [cytosol] | several | - | SGGB_RS09720 and SGGB_RS09715 and SGGB_RS09710 | -
maltohexaose transport via ABC system | H2O [cytosol] + ATP [cytosol] + Maltohexaose [extracellular space] -> ADP [cytosol] + Phosphate [cytosol] + H+ [cytosol] + Maltohexaose [cytosol] | several | - | (SGGB_RS03960 and SGGB_RS07190) or (SGGB_RS07195 and SGGB_RS03965) or (SGGB_RS03955 and SGGB_RS07185) | -
nonpolar-amino-acid-transporting ATPase | H2O [cytosol] + ATP [cytosol] + L-Isoleucine [extracellular space] -> ADP [cytosol] + Phosphate [cytosol] + H+ [cytosol] + L-Isoleucine [cytosol] | several | 3.6.3.22 | SGGB_RS08920 or SGGB_RS08930 or SGGB_RS08925 or SGGB_RS08935 | -
methanesulfonate transport via ABC system | H2O [cytosol] + ATP [cytosol] + methanesulfonate [extracellular space] -> ADP [cytosol] + Phosphate [cytosol] + H+ [cytosol] + methanesulfonate [cytosol] | several | - | SGGB_RS09715 and SGGB_RS09720 and SGGB_RS09710 | -
ATP phosphohydrolase (polar-amino-acid-importing) | H2O [cytosol] + ATP [cytosol] + L-Glutamine [extracellular space] -> ADP [cytosol] + Phosphate [cytosol] + L-Glutamine [cytosol] + H+ [cytosol] | several | 3.6.3.21, 7.4.2.1 | SGGB_RS06565 and SGGB_RS07215 and SGGB_RS06370 and SGGB_RS07220 and SGGB_RS03245 | -
nonpolar-amino-acid-transporting ATPase | H2O [cytosol] + ATP [cytosol] + L-Valine [extracellular space] -> ADP [cytosol] + Phosphate [cytosol] + H+ [cytosol] + L-Valine [cytosol] | several | 3.6.3.22 | SGGB_RS08920 or SGGB_RS08930 or SGGB_RS08925 or SGGB_RS08935 | -
D-Glucose-ABC transport | H2O [cytosol] + ATP [cytosol] + D-Glucose [extracellular space] -> ADP [cytosol] + Phosphate [cytosol] + D-Glucose [cytosol] + H+ [cytosol] | several | 7.5.2.- | (SGGB_RS01380 and SGGB_RS01375 and SGGB_RS01370) or SGGB_RS01285 | -

Subsystem: Transport, Inner Membrane